rhtoGEM (SysBioChalmers/workshops): 2-Oxocarboxylic acid metabolism
Organism: Rhodotorula toruloides
54 reactions and 33 genes.

- H2O + oxaloacetate + propionyl-CoA → 2-methylcitrate + CoA + H+ in the mitochondrion. 2-methylcitrate synthase (EC 2.3.3.1), encoded by RHTO_06406 or RHTO_06409. Included by getModelFromHomology
- (2S)-2-isopropyl-3-oxosuccinate + H+ → 4-methyl-2-oxopentanoate + CO2 in the mitochondrion. 2-oxo-4-methyl-3-carboxypentanoate decarboxylation (EC 2.6.1.42), encoded by RHTO_05760 or RHTO_08045. Included by getModelFromHomology
- 2-oxoglutarate + L-leucine ⇌ 4-methyl-2-oxopentanoate + L-glutamate in the mitochondrion. leucine transaminase (EC 2.6.1.42), encoded by RHTO_05760 or RHTO_08045. Included by getModelFromHomology
- 2-acetamido-5-oxopentanoate + L-glutamate → 2-oxoglutarate + N(2)-acetyl-L-ornithine in the mitochondrion. acteylornithine transaminase (EC 2.6.1.11), encoded by RHTO_07003. Included by getModelFromHomology
- 2-oxoglutarate + L-isoleucine ⇌ (S)-3-methyl-2-oxopentanoate + L-glutamate in the mitochondrion. isoleucine transaminase (EC 2.6.1.42), encoded by RHTO_05760 or RHTO_08045. Included by getModelFromHomology
- L-glutamate + oxaloacetate → 2-oxoglutarate + L-aspartate in the mitochondrion. aspartate transaminase (EC 2.6.1.1), encoded by RHTO_01027. Included by getModelFromHomology
- 2-oxoglutarate + L-alanine ⇌ L-glutamate + pyruvate in the mitochondrion. L-alanine transaminase (EC 2.6.1.2), encoded by RHTO_04103. Included by getModelFromHomology
- acetyl-CoA + L-glutamate → CoA + H+ + N-acetyl-L-glutamate in the mitochondrion. N-acteylglutamate synthase (EC 2.3.1.1, 2.3.1.35), encoded by RHTO_05134. Included by getModelFromHomology
- ATP + N-acetyl-L-glutamate → ADP + N-acetyl-L-gamma-glutamyl phosphate in the mitochondrion. acetylglutamate kinase (EC 1.2.1.38, 2.7.2.8), encoded by RHTO_01392. Included by getModelFromHomology
- H+ + N-acetyl-L-gamma-glutamyl phosphate + NADPH → 2-acetamido-5-oxopentanoate + NADP(+) + phosphate in the mitochondrion. N-acetyl-g-glutamyl-phosphate reductase (EC 1.2.1.38, 2.7.2.8), encoded by RHTO_01392. Included by getModelFromHomology
- isocitrate + NADP(+) → 2-oxoglutarate + CO2 + NADPH in the mitochondrion. isocitrate dehydrogenase (EC 1.1.1.42), encoded by RHTO_04315. Included by getModelFromHomology
- 2-oxoglutarate + erythro-4-hydroxy-L-glutamic acid → 4-hydroxy-2-oxoglutarate + L-glutamate in the mitochondrion. L-erythro-4-hydroxyglutamate:2-oxoglutarate aminotransferase (EC 2.6.1.1), encoded by RHTO_01027. Included by getModelFromHomology
- L-glutamate + N(2)-acetyl-L-ornithine → N-acetyl-L-glutamate + ornithine in the mitochondrion. ornithine transacetylase (EC 2.3.1.1, 2.3.1.35), encoded by RHTO_05134. Included by getModelFromHomology
- 2-oxoglutarate + L-valine ⇌ 3-methyl-2-oxobutanoate + L-glutamate in the mitochondrion. valine transaminase, mitochondiral (EC 2.6.1.42), encoded by RHTO_05760 or RHTO_08045. Included by getModelFromHomology
- 3-methyl-2-oxobutanoate + acetyl-CoA + H2O → 2-isopropylmalate + CoA + H+ in the mitochondrion. 2-isopropylmalate synthase (EC 2.3.3.13), encoded by RHTO_03109. Included by getModelFromHomology
- 2-oxoglutarate + acetyl-CoA + H2O → CoA + H+ + homocitrate in the mitochondrion. homocitrate synthase (EC 2.3.3.14), encoded by RHTO_06979. Included by getModelFromHomology
- homocitrate ⇌ but-1-ene-1,2,4-tricarboxylic acid + H2O in the mitochondrion. 2-methylcitrate dehydratase (EC 4.2.1.36), encoded by RHTO_05318. Included by getModelFromHomology
- but-1-ene-1,2,4-tricarboxylic acid + H2O ⇌ homoisocitrate in the mitochondrion. homoacontinate hydratase (EC 4.2.1.36), encoded by RHTO_00539 or RHTO_05318 or RHTO_08030. Included by getModelFromHomology
- homoisocitrate + NAD → 2-oxoadipic acid + CO2 + H+ + NADH in the mitochondrion. homoisocitrate dehydrogenase (EC 1.1.1.87), encoded by RHTO_06717. Manual curation
- 2-oxobutanoate + H+ + pyruvate → (S)-2-acetyl-2-hydroxybutanoate + CO2 in the mitochondrion. 2-aceto-2-hydroxybutanoate synthase (EC 2.2.1.6), encoded by (RHTO_03988 and RHTO_03298) or RHTO_03298. Included by getModelFromHomology
- (S)-2-acetyl-2-hydroxybutanoate + H+ + NADPH → (2R,3R)-2,3-dihydroxy-3-methylpentanoate + NADP(+) in the mitochondrion. ketol-acid reductoisomerase (2-aceto-2-hydroxybutanoate) (EC 1.1.1.86), encoded by RHTO_04566. Included by getModelFromHomology
- (2R,3R)-2,3-dihydroxy-3-methylpentanoate → (S)-3-methyl-2-oxopentanoate + H2O in the mitochondrion. dihydroxy-acid dehydratase (2,3-dihydroxy-3-methylpentanoate) (EC 4.2.1.9), encoded by RHTO_06694 or RHTO_08062. Included by getModelFromHomology
- H+ + 2 pyruvate → 2-acetyllactic acid + CO2 in the mitochondrion. acetolactate synthase (EC 2.2.1.6), encoded by (RHTO_03988 and RHTO_03298) or RHTO_03298. Included by getModelFromHomology
- 2-acetyllactic acid + H+ + NADPH → (R)-2,3-dihydroxy-3-methylbutanoate + NADP(+) in the mitochondrion. acetohydroxy acid isomeroreductase (EC 1.1.1.86), encoded by RHTO_04566. Included by getModelFromHomology
- (R)-2,3-dihydroxy-3-methylbutanoate → 3-methyl-2-oxobutanoate + H2O in the mitochondrion. dihydroxy-acid dehydratase (2,3-dihydroxy-3-methylbutanoate) (EC 4.2.1.9), encoded by RHTO_06694 or RHTO_08062. Included by getModelFromHomology
- (2R,3S)-3-isopropylmalate ⇌ 2-isopropylmaleic acid + H2O in the cytoplasm. 3-isopropylmalate dehydratase (EC 4.2.1.33), encoded by RHTO_07040. Included by getModelFromHomology
- 2-isopropylmaleic acid + H2O ⇌ 2-isopropylmalate in the cytoplasm. 2-isopropylmalate hydratase (EC 4.2.1.33), encoded by RHTO_07040. Included by getModelFromHomology
- (2R,3S)-3-isopropylmalate + NAD → (2S)-2-isopropyl-3-oxosuccinate + H+ + NADH in the cytoplasm. 3-isopropylmalate dehydrogenase (EC 1.1.1.85), encoded by RHTO_07196. Included by getModelFromHomology
- (2S)-2-isopropyl-3-oxosuccinate + H+ → 4-methyl-2-oxopentanoate + CO2 in the cytoplasm. 2-oxo-4-methyl-3-carboxypentanoate decarboxylation (EC 2.6.1.42), encoded by RHTO_05760 or RHTO_08045. Included by getModelFromHomology
- 2-oxoglutarate + L-leucine ⇌ 4-methyl-2-oxopentanoate + L-glutamate in the cytoplasm. leucine transaminase (EC 2.6.1.42), encoded by RHTO_05760 or RHTO_08045. Included by getModelFromHomology
- 2-oxoadipic acid + L-glutamate ⇌ 2-oxoglutarate + L-2-aminoadipate in the cytoplasm. 2-aminoadipate transaminase (EC 2.6.1.39, 2.6.1.57, 2.6.1.7), encoded by RHTO_07353. Included by getModelFromHomology
- 2-oxoglutarate + L-aspartate ⇌ L-glutamate + oxaloacetate in the cytoplasm. aspartate transaminase (EC 2.6.1.1), encoded by RHTO_00425 or RHTO_01027. Included by getModelFromHomology
- 2-oxoglutarate + L-isoleucine ⇌ (S)-3-methyl-2-oxopentanoate + L-glutamate in the cytoplasm. isoleucine transaminase (EC 2.6.1.42), encoded by RHTO_05760 or RHTO_08045. Included by getModelFromHomology
- 2-oxoglutarate + L-phenylalanine ⇌ keto-phenylpyruvate + L-glutamate in the cytoplasm. phenylalanine transaminase (EC 2.6.1.39, 2.6.1.57), encoded by RHTO_00143 or RHTO_01136 or RHTO_07034. Identified by MENECO to produce biomass components
- 3-(4-hydroxyphenyl)pyruvate + L-glutamate ⇌ 2-oxoglutarate + L-tyrosine in the cytoplasm. tyrosine transaminase (EC 2.6.1.39, 2.6.1.57), encoded by RHTO_00143 or RHTO_01136 or RHTO_07034. Identified by MENECO to produce biomass components
- 2-oxoglutarate + erythro-4-hydroxy-L-glutamic acid → 4-hydroxy-2-oxoglutarate + L-glutamate in the cytoplasm. L-erythro-4-hydroxyglutamate:2-oxoglutarate aminotransferase (EC 2.6.1.1), encoded by RHTO_00425 or RHTO_01027. Included by getModelFromHomology
- 2-oxoglutarate + L-valine ⇌ 3-methyl-2-oxobutanoate + L-glutamate in the cytoplasm. valine transaminase (EC 2.6.1.42), encoded by RHTO_05760 or RHTO_08045. Included by getModelFromHomology
- 3-methyl-2-oxobutanoate + acetyl-CoA + H2O → 2-isopropylmalate + CoA + H+ in the cytoplasm. 2-isopropylmalate synthase (EC 2.3.3.13), encoded by RHTO_03109. Included by getModelFromHomology
- 2-oxoglutarate + L-tryptophan → indole-3-pyruvate + L-glutamate in the cytoplasm. tryptophan transaminase (EC 2.6.1.39, 2.6.1.57), encoded by RHTO_00143 or RHTO_01136 or RHTO_07034. Identified by MENECO to produce biomass components
- ATP + L-aspartate → 4-phospho-L-aspartate + ADP in the cytoplasm. aspartate kinase (EC 2.7.2.4), encoded by RHTO_08097. Included by getModelFromHomology
- 4-phospho-L-aspartate + H+ + NADPH → L-aspartate 4-semialdehyde + NADP(+) + phosphate in the cytoplasm. aspartate-semialdehyde dehydrogenase (EC 1.2.1.11), encoded by RHTO_06811. Included by getModelFromHomology
- isocitrate + NADP(+) → 2-oxoglutarate + CO2 + NADPH in the cytoplasm. isocitrate dehydrogenase (NADP) (EC 1.1.1.42), encoded by RHTO_04315. Included by getModelFromHomology
- acetyl-CoA + H2O + oxaloacetate → citrate + CoA + H+ in the mitochondrion. citrate synthase (EC 2.3.3.1), encoded by RHTO_07345. Manual curation
- citrate ⇌ cis-aconitate + H2O in the mitochondrion. citrate to cis-aconitate(3-) (EC 4.2.1.3), encoded by RHTO_00539 or RHTO_08030. Included by getModelFromHomology
- cis-aconitate + H2O ⇌ isocitrate in the mitochondrion. cis-aconitate(3-) to isocitrate (EC 4.2.1.3), encoded by RHTO_00539 or RHTO_08030. Included by getModelFromHomology
- isocitrate + NAD → 2-oxoglutarate + CO2 + NADH in the mitochondrion. isocitrate dehydrogenase (NAD+) (EC 1.1.1.41), encoded by RHTO_01289 or RHTO_01290. Manual curation
- citrate ⇌ cis-aconitate + H2O in the cytoplasm. citrate to cis-aconitate(3-), cytoplasmic (EC 4.2.1.3), encoded by RHTO_00539 or RHTO_08030. Included by getModelFromHomology
- cis-aconitate + H2O ⇌ isocitrate in the cytoplasm. cis-aconitate(3-) to isocitrate (EC 4.2.1.3), encoded by RHTO_00539 or RHTO_08030. Included by getModelFromHomology
- 2-oxoglutarate + acetyl-CoA + H2O → CoA + H+ + homocitrate in the nucleus. homocitrate synthase (EC 2.3.3.14), encoded by RHTO_06979. Included by getModelFromHomology
- isocitrate + NADP(+) → 2-oxoglutarate + CO2 + NADPH in the peroxisome. isocitrate dehydrogenase (NADP+), peroxisomal (EC 1.1.1.42), encoded by RHTO_04315. Included by getModelFromHomology
- 2-oxoglutarate + L-aspartate ⇌ L-glutamate + oxaloacetate in the peroxisome. aspartate transaminase (EC 2.6.1.1), encoded by RHTO_00425 or RHTO_01027. Included by getModelFromHomology
- 3-(4-hydroxyphenyl)pyruvate + L-glutamate → 2-oxoglutarate + L-tyrosine in the peroxisome. tyrosine transaminase (EC 2.6.1.1), encoded by RHTO_00425 or RHTO_01027. Included by getModelFromHomology
- 2-oxoglutarate + erythro-4-hydroxy-L-glutamic acid → 4-hydroxy-2-oxoglutarate + L-glutamate in the peroxisome. L-erythro-4-hydroxyglutamate:2-oxoglutarate aminotransferase (EC 2.6.1.1), encoded by RHTO_00425 or RHTO_01027. Included by getModelFromHomology
- acetyl-CoA + H2O + oxaloacetate → citrate + CoA + H+ in the peroxisome. citrate synthase, peroxisomal (EC 2.3.3.16), encoded by RHTO_06406. Manual curation